Glycolate, glyoxylate interconversions in Klebsiella pneumoniae subsp. pneumoniae MGH 78578
Subsystem of Klebsiella pneumoniae MGH 78578 SEED model (ModelSEED/ProjectNotebooks), a genome-scale metabolic model of Klebsiella pneumoniae subsp. pneumoniae MGH 78578. It holds 6 reactions and 3 genes.

reaction | equation | compartment | EC | gene rule | PMID
rxn00979: glycolaldehyde:NAD+ oxidoreductase | H2O + NAD + Glycolaldehyde <-> NADH + 2 H+ + Glycolate | cytosol | 1.2.1.21 | peg.1505 | -
rxn00512: Glycolate:NAD+ oxidoreductase | NAD + Glycolate <-> NADH + Glyoxalate + H+ | cytosol | 1.1.1.26 | peg.1073 | -
rxn00324: Glycolate:NADP+ oxidoreductase | NADP + Glycolate <-> NADPH + Glyoxalate + H+ | cytosol | 1.1.1.79 | peg.1073 | -
rxn01011: D-Glycerate:NADP+ 2-oxidoreductase | NAD + Glycerate <-> NADH + H+ + Hydroxypyruvate | cytosol | 1.1.1.26 | peg.1073 | -
rxn01013: D-Glycerate:NADP+ 2-oxidoreductase | NADP + Glycerate <-> NADPH + H+ + Hydroxypyruvate | cytosol | 1.1.1.79 | peg.1073 | -
rxn00980: 2-Phosphoglycolate phosphohydrolase | H2O + 2-Phosphoglycolate -> Phosphate + H+ + Glycolate | cytosol | 3.1.3.18 | peg.3798 | -

Genes: peg.1505, peg.1073, peg.3798